One subsystem of SRR9222212.asm1 (Gibbons-Lab/2021_microbiome_course_data), a genome-scale metabolic model of an organism or community that the file does not name: 3 reactions and 1 gene.
The model file names no subsystems; reactions are grouped by the subsystem or pathway that their identifiers have in BiGG, VMH, KEGG or MetaCyc, so a group may be only a fragment of its pathway.

1. 5-aminopentanoate:2-oxoglutarate aminotransferase, EC 2.6.1.48
   5-Aminopentanoate + 2-Oxoglutarate ⇌ L-Glutamate + 5-Oxopentanoate  (cytosol)

2. Glutarate-semialdehyde:NAD+ oxidoreductase, EC 1.2.1.20
   H2O + NAD+ + 5-Oxopentanoate ⇌ Glutarate + 2 H+ + NADH  (cytosol)
   Genes: k141_88_15

3. Glutaryl-CoA synthetase, EC 6.2.1.6
   ATP + CoA + Glutarate → ADP + Glutaryl-CoA mitochondria + Phosphate  (cytosol)

Subsystem: Lysine metabolism